SHIKIMATEDEG-PWY, PWY-2504, PWY-6954 in an organism or community that the file does not name
Subsystem of Generated from BioCyc Pathway/Genome Database (bernardnguyen/RetSynth), a genome-scale metabolic model of an organism or community that the file does not name. It holds 39 reactions and 2 genes.

- shikimate + II-dihydromenaquinone-9 -> 3-dehydroshikimate + II-dihydromenaquinol-9 in the CCO-CYTOSOL. SHIKIMATE-PQQ-RXN-SHIKIMATE/CPD-9849//3-DEHYDRO-SHIKIMATE/CPD-18075.50. (EC 1.1.5.8), encoded by (G-27) or (G-1021).
- shikimate + menaquinone-8 -> 3-dehydroshikimate + menaquinol-8 in the CCO-CYTOSOL. SHIKIMATE-PQQ-RXN-SHIKIMATE/CPD-9728//3-DEHYDRO-SHIKIMATE/REDUCED-MENAQUINONE.60. (EC 1.1.5.8), encoded by (G-27) or (G-1021).
- shikimate + menaquinone-7 -> 3-dehydroshikimate + menaquinol-7 in the CCO-CYTOSOL. SHIKIMATE-PQQ-RXN-SHIKIMATE/CPD-9718//3-DEHYDRO-SHIKIMATE/CPD-12125.50. (EC 1.1.5.8), encoded by (G-27) or (G-1021).
- shikimate + menaquinone-10 -> 3-dehydroshikimate + menaquinol-10 in the CCO-CYTOSOL. SHIKIMATE-PQQ-RXN-SHIKIMATE/CPD-9719//3-DEHYDRO-SHIKIMATE/CPD-12127.50. (EC 1.1.5.8), encoded by (G-27) or (G-1021).
- shikimate + menaquinone-9 -> 3-dehydroshikimate + menaquinol-9 in the CCO-CYTOSOL. SHIKIMATE-PQQ-RXN-SHIKIMATE/CPD-9720//3-DEHYDRO-SHIKIMATE/CPD-12126.50. (EC 1.1.5.8), encoded by (G-27) or (G-1021).
- shikimate + menaquinone-13 -> 3-dehydroshikimate + menaquinol-13 in the CCO-CYTOSOL. SHIKIMATE-PQQ-RXN-SHIKIMATE/CPD-9721//3-DEHYDRO-SHIKIMATE/CPD-12130.50. (EC 1.1.5.8), encoded by (G-27) or (G-1021).
- shikimate + menaquinone-12 -> 3-dehydroshikimate + menaquinol-12 in the CCO-CYTOSOL. SHIKIMATE-PQQ-RXN-SHIKIMATE/CPD-9722//3-DEHYDRO-SHIKIMATE/CPD-12129.50. (EC 1.1.5.8), encoded by (G-27) or (G-1021).
- shikimate + menaquinone-11 -> 3-dehydroshikimate + menaquinol-11 in the CCO-CYTOSOL. SHIKIMATE-PQQ-RXN-SHIKIMATE/CPD-9723//3-DEHYDRO-SHIKIMATE/CPD-12128.50. (EC 1.1.5.8), encoded by (G-27) or (G-1021).
- shikimate + menaquinone-6 -> 3-dehydroshikimate + menaquinol-6 in the CCO-CYTOSOL. SHIKIMATE-PQQ-RXN-SHIKIMATE/CPD-9724//3-DEHYDRO-SHIKIMATE/CPD-12124.50. (EC 1.1.5.8), encoded by (G-27) or (G-1021).
- shikimate + demethylmenaquinone-7 -> 3-dehydroshikimate + demethylmenaquinol-7 in the CCO-CYTOSOL. SHIKIMATE-PQQ-RXN-SHIKIMATE/CPD-9731//3-DEHYDRO-SHIKIMATE/CPD-12117.50. (EC 1.1.5.8), encoded by (G-27) or (G-1021).
- shikimate + demethylmenaquinone-6 -> 3-dehydroshikimate + demethylmenaquinol-6 in the CCO-CYTOSOL. SHIKIMATE-PQQ-RXN-SHIKIMATE/CPD-9732//3-DEHYDRO-SHIKIMATE/CPD-12116.50. (EC 1.1.5.8), encoded by (G-27) or (G-1021).
- shikimate + demethylmenaquinone-9 -> 3-dehydroshikimate + demethylmenaquinol-9 in the CCO-CYTOSOL. SHIKIMATE-PQQ-RXN-SHIKIMATE/CPD-9733//3-DEHYDRO-SHIKIMATE/CPD-12118.50. (EC 1.1.5.8), encoded by (G-27) or (G-1021).
- shikimate + demethylmenaquinone-10 -> 3-dehydroshikimate + demethylmenaquinol-10 in the CCO-CYTOSOL. SHIKIMATE-PQQ-RXN-SHIKIMATE/CPD-9968//3-DEHYDRO-SHIKIMATE/CPD-12119.50. (EC 1.1.5.8), encoded by (G-27) or (G-1021).
- shikimate + demethylmenaquinone-11 -> 3-dehydroshikimate + demethylmenaquinol-11 in the CCO-CYTOSOL. SHIKIMATE-PQQ-RXN-SHIKIMATE/CPD-9969//3-DEHYDRO-SHIKIMATE/CPD-12120.50. (EC 1.1.5.8), encoded by (G-27) or (G-1021).
- shikimate + demethylmenaquinone-12 -> 3-dehydroshikimate + demethylmenaquinol-12 in the CCO-CYTOSOL. SHIKIMATE-PQQ-RXN-SHIKIMATE/CPD-9970//3-DEHYDRO-SHIKIMATE/CPD-12121.50. (EC 1.1.5.8), encoded by (G-27) or (G-1021).
- shikimate + demethylmenaquinone-13 -> 3-dehydroshikimate + demethylmenaquinol-13 in the CCO-CYTOSOL. SHIKIMATE-PQQ-RXN-SHIKIMATE/CPD-9971//3-DEHYDRO-SHIKIMATE/CPD-12122.50. (EC 1.1.5.8), encoded by (G-27) or (G-1021).
- shikimate + demethylmenaquinone-8 -> 3-dehydroshikimate + demethylmenaquinol-8 in the CCO-CYTOSOL. SHIKIMATE-PQQ-RXN-SHIKIMATE/DEMETHYLMENAQUINONE//3-DEHYDRO-SHIKIMATE/CPD-12115.61. (EC 1.1.5.8), encoded by (G-27) or (G-1021).
- shikimate + plastoquinone-9 -> 3-dehydroshikimate + plastoquinol-9 in the CCO-CYTOSOL. SHIKIMATE-PQQ-RXN-SHIKIMATE/PLASTOQUINONE-9//3-DEHYDRO-SHIKIMATE/CPD-12829.57. (EC 1.1.5.8), encoded by (G-27) or (G-1021).
- shikimate + ubiquinone-7 -> 3-dehydroshikimate + ubiquinol-7 in the CCO-CYTOSOL. SHIKIMATE-PQQ-RXN-SHIKIMATE/CPD-9717//3-DEHYDRO-SHIKIMATE/CPD-9955.49. (EC 1.1.5.8), encoded by (G-27) or (G-1021).
- shikimate + ubiquinone-1 -> 3-dehydroshikimate + ubiquinol-1 in the CCO-CYTOSOL. SHIKIMATE-PQQ-RXN-SHIKIMATE/CPD0-1118//3-DEHYDRO-SHIKIMATE/CPD0-2061.51. (EC 1.1.5.8), encoded by (G-27) or (G-1021).
- shikimate + ubiquinone-0 -> 3-dehydroshikimate + ubiquinol-0 in the CCO-CYTOSOL. SHIKIMATE-PQQ-RXN-SHIKIMATE/CPD0-1464//3-DEHYDRO-SHIKIMATE/CPD-15062.51. (EC 1.1.5.8), encoded by (G-27) or (G-1021).
- shikimate + ubiquinone-10 -> 3-dehydroshikimate + ubiquinol-10 in the CCO-CYTOSOL. SHIKIMATE-PQQ-RXN-SHIKIMATE/UBIQUINONE-10//3-DEHYDRO-SHIKIMATE/CPD-9958.54. (EC 1.1.5.8), encoded by (G-27) or (G-1021).
- shikimate + ubiquinone-2 -> 3-dehydroshikimate + ubiquinol-2 in the CCO-CYTOSOL. SHIKIMATE-PQQ-RXN-SHIKIMATE/UBIQUINONE-2//3-DEHYDRO-SHIKIMATE/QH2.48. (EC 1.1.5.8), encoded by (G-27) or (G-1021).
- shikimate + ubiquinone-6 -> 3-dehydroshikimate + ubiquinol-6 in the CCO-CYTOSOL. SHIKIMATE-PQQ-RXN-SHIKIMATE/UBIQUINONE-6//3-DEHYDRO-SHIKIMATE/UBIQUINOL-30.57. (EC 1.1.5.8), encoded by (G-27) or (G-1021).
- shikimate + ubiquinone-8 -> 3-dehydroshikimate + ubiquinol-8 in the CCO-CYTOSOL. SHIKIMATE-PQQ-RXN-SHIKIMATE/UBIQUINONE-8//3-DEHYDRO-SHIKIMATE/CPD-9956.53. (EC 1.1.5.8), encoded by (G-27) or (G-1021).
- shikimate + ubiquinone-9 -> 3-dehydroshikimate + ubiquinol-9 in the CCO-CYTOSOL. SHIKIMATE-PQQ-RXN-SHIKIMATE/UBIQUINONE-9//3-DEHYDRO-SHIKIMATE/CPD-9957.53. (EC 1.1.5.8), encoded by (G-27) or (G-1021).
- shikimate + phylloquinone -> 3-dehydroshikimate + phylloquinol in the CCO-CYTOSOL. SHIKIMATE-PQQ-RXN-SHIKIMATE/2-METHYL-3-PHYTYL-14-NAPHTHOQUINONE//3-DEHYDRO-SHIKIMATE/CPD-12831.77. (EC 1.1.5.8), encoded by (G-27) or (G-1021).
- shikimate + caldariellaquinone -> 3-dehydroshikimate + caldariellaquinol in the CCO-CYTOSOL. SHIKIMATE-PQQ-RXN-SHIKIMATE/CPD-9612//3-DEHYDRO-SHIKIMATE/CPD-15301.50. (EC 1.1.5.8), encoded by (G-27) or (G-1021).
- shikimate + 2,5-dichloro-p-quinone -> 3-dehydroshikimate + 2,5-dichloro-p-quinol in the CCO-CYTOSOL. SHIKIMATE-PQQ-RXN-SHIKIMATE/CPD-13246//3-DEHYDRO-SHIKIMATE/25-DICHLOROHYDROQUINONE.65. (EC 1.1.5.8), encoded by (G-27) or (G-1021).
- shikimate + 2-hexaprenyl-6-methoxy-1,4-benzoquinone -> 3-dehydroshikimate + 2-methoxy-6-all trans-hexaprenyl-2-methoxy-1,4-benzoquinol in the CCO-CYTOSOL. SHIKIMATE-PQQ-RXN-SHIKIMATE/CPD-11655//3-DEHYDRO-SHIKIMATE/2-HEXAPRENYL-6-METHOXY-14-BENZOQUINOL.79. (EC 1.1.5.8), encoded by (G-27) or (G-1021).
- shikimate + 2-hexaprenyl-3-methyl-6-methoxy-1,4-benzoquinone -> 3-dehydroshikimate + 6-methoxy-3-methyl-2-all-trans-hexaprenyl-1,4-benzoquinol in the CCO-CYTOSOL. SHIKIMATE-PQQ-RXN-SHIKIMATE/CPD-11656//3-DEHYDRO-SHIKIMATE/2-HEXAPRENYL-3-METHYL-6-METHOXY-14-BENZ.81. (EC 1.1.5.8), encoded by (G-27) or (G-1021).
- shikimate + 2-decaprenyl-6-methoxy-1,4-benzoquinone -> 3-dehydroshikimate + 2-methoxy-6-all trans-decaprenyl-2-methoxy-1,4-benzoquinol in the CCO-CYTOSOL. SHIKIMATE-PQQ-RXN-SHIKIMATE/CPD-11659//3-DEHYDRO-SHIKIMATE/CPD-9869.50. (EC 1.1.5.8), encoded by (G-27) or (G-1021).
- shikimate + 2-nonaprenyl-6-methoxy-1,4-benzoquinone -> 3-dehydroshikimate + 2-methoxy-6-all trans-nonaprenyl-2-methoxy-1,4-benzoquinol in the CCO-CYTOSOL. SHIKIMATE-PQQ-RXN-SHIKIMATE/CPD-11661//3-DEHYDRO-SHIKIMATE/CPD-9870.50. (EC 1.1.5.8), encoded by (G-27) or (G-1021).
- shikimate + 2-nonaprenyl-3-methyl-6-methoxy-1,4-benzoquinone -> 3-dehydroshikimate + 6-methoxy-3-methyl-2-all-trans-nonaprenyl-1,4-benzoquinol in the CCO-CYTOSOL. SHIKIMATE-PQQ-RXN-SHIKIMATE/CPD-11662//3-DEHYDRO-SHIKIMATE/CPD-9872.50. (EC 1.1.5.8), encoded by (G-27) or (G-1021).
- shikimate + 6-methoxy-2-all-trans-octaprenyl-1,4-benzoquinone -> 3-dehydroshikimate + 2-methoxy-6-all trans-octaprenyl-2-methoxy-1,4-benzoquinol in the CCO-CYTOSOL. SHIKIMATE-PQQ-RXN-SHIKIMATE/CPD-15152//3-DEHYDRO-SHIKIMATE/OCTAPRENYL-METHOXY-BENZOQUINONE.73. (EC 1.1.5.8), encoded by (G-27) or (G-1021).
- shikimate + 3-methyl-6-methoxy-2-octaprenyl-1,4-benzoquinone -> 3-dehydroshikimate + 6-methoxy-3-methyl-2-all-trans-octaprenyl-1,4-benzoquinol in the CCO-CYTOSOL. SHIKIMATE-PQQ-RXN-SHIKIMATE/CPD-15153//3-DEHYDRO-SHIKIMATE/OCTAPRENYL-METHYL-METHOXY-BENZQ.73. (EC 1.1.5.8), encoded by (G-27) or (G-1021).
- shikimate + menadione -> 3-dehydroshikimate + menadiol in the CCO-CYTOSOL. SHIKIMATE-PQQ-RXN-SHIKIMATE/CPD-3766//3-DEHYDRO-SHIKIMATE/MENADIOL.49. (EC 1.1.5.8), encoded by (G-27) or (G-1021).
- shikimate + demethylphylloquinone -> 3-dehydroshikimate + demethylphylloquinol in the CCO-CYTOSOL. SHIKIMATE-PQQ-RXN-SHIKIMATE/CPD-6947//3-DEHYDRO-SHIKIMATE/CPD-12830.50. (EC 1.1.5.8), encoded by (G-27) or (G-1021).
- shikimate + 6-decylubiquinone -> 3-dehydroshikimate + 6-decylubiquinol in the CCO-CYTOSOL. SHIKIMATE-PQQ-RXN-SHIKIMATE/CPD-7248//3-DEHYDRO-SHIKIMATE/CPD-7249.49. (EC 1.1.5.8), encoded by (G-27) or (G-1021).

Genes: G-27, G-1021